Lactobacillus paracasei strain RI-195 (Tjmoutinho/Lactobacillus): Sphingolipid metabolism
Organism: Lacticaseibacillus paracasei
4 reactions and 3 genes.
The model file names no subsystems; reactions are grouped by the subsystem or pathway that their identifiers have in BiGG, VMH, KEGG or MetaCyc, so a group may be only a fragment of its pathway.

1. beta-D-Galactosyl-1,4-beta-D-glucosylceramide galactohydrolase (rxn11567_c), EC 3.2.1.23
   H2O + LacCer <-> Galactose + Glucocerebroside  (cytosol)
   Genes: 1597__SBML_DOTlSBML_DOT__peg_._2570

2. beta-D-Galactosyl-1,4-beta-D-glucosylceramide galactohydrolase (rxn02409_c), EC 3.2.1.23
   H2O + LacCer <-> beta D-Galactose + Glucocerebroside  (cytosol)
   Genes: 1597__SBML_DOTlSBML_DOT__peg_._2570

3. Sphingomyelin cholinephosphohydrolase (rxn01844_c), EC 3.1.4.12
   H2O + Sphingomyelin <-> H+ + Ceramide + Phosphocholine  (cytosol)
   Genes: 1597__SBML_DOTlSBML_DOT__peg_._2337

4. Acylneuraminyl hydrolase (rxn02821_c), EC 3.2.1.18
   Neu5Ac + Cerebroside <-> H2O + GM4  (cytosol)
   Genes: 1597__SBML_DOTlSBML_DOT__peg_._863